Phosphatidylcholine Biosynthesis PC(20:0/22:1(13Z)) (SMP0014584, PW015455)

Organism: Homo sapiens
Category: Metabolite Pathway / Metabolic

Reactions:
1. Ethanolamine + Adenosine triphosphate => Adenosine diphosphate + Hydrogen Ion + O-Phosphoethanolamine; catalyst: Choline kinase alpha (CHKA); EC 2.7.1.82
2. Cytidine triphosphate + O-Phosphoethanolamine => CDP-Ethanolamine + Pyrophosphate; catalyst: Ethanolamine-phosphate cytidylyltransferase (PCYT2); EC 2.7.7.14
3. CDP-Ethanolamine + DG(20:0/22:1(13Z)/0:0) => Cytidine monophosphate + PE(20:0/22:1(13Z)); catalyst: Choline/ethanolaminephosphotransferase 1 (CEPT1)
4. PE(20:0/22:1(13Z)) + S-Adenosylmethionine => S-Adenosylhomocysteine + PE-NMe(20:0/22:1(13Z)); catalyst: Phosphatidylethanolamine N-methyltransferase (PEMT)
5. PE-NMe(20:0/22:1(13Z)) + S-Adenosylmethionine => S-Adenosylhomocysteine + PE-NMe2(20:0/22:1(13Z)); catalyst: Phosphatidylethanolamine N-methyltransferase (PEMT); EC 2.1.1.71
6. PE-NMe2(20:0/22:1(13Z)) + S-Adenosylmethionine => S-Adenosylhomocysteine + PC(20:0/22:1(13Z)); catalyst: Phosphatidylethanolamine N-methyltransferase (PEMT); EC 2.1.1.71
7. Choline + Adenosine triphosphate => Adenosine diphosphate + Phosphorylcholine; catalyst: Choline kinase alpha (CHKA)
8. Cytidine triphosphate + Phosphorylcholine => CDP-Choline + Pyrophosphate; catalyst: Choline-phosphate cytidylyltransferase A (PCYT1A); EC 2.7.7.15
9. DG(20:0/22:1(13Z)/0:0) + CDP-Choline => Cytidine monophosphate + Hydrogen Ion + PC(20:0/22:1(13Z)); catalyst: Choline/ethanolaminephosphotransferase 1 (CEPT1)
10. PS(20:0/22:1(13Z)) => PE(20:0/22:1(13Z)) + Carbon dioxide; catalyst: Phosphatidylserine decarboxylase proenzyme (PISD)

Proteins:
Phosphatidylethanolamine N-methyltransferase (PEMT, Q9UBM1); Phosphatidylserine decarboxylase proenzyme (PISD, Q9UG56); Ethanolamine-phosphate cytidylyltransferase (PCYT2, Q99447); Choline/ethanolaminephosphotransferase 1 (CEPT1, Q9Y6K0); Choline kinase alpha (CHKA, P35790); Choline-phosphate cytidylyltransferase A (PCYT1A, P49585)

Metabolites:
Adenosine diphosphate; Adenosine triphosphate; CDP-Choline; CDP-Ethanolamine; Carbon dioxide; Choline; Cytidine monophosphate; Cytidine triphosphate; DG(20:0/22:1(13Z)/0:0); Ethanolamine; Hydrogen Ion; O-Phosphoethanolamine; PC(20:0/22:1(13Z)); PE(20:0/22:1(13Z)); PE-NMe(20:0/22:1(13Z)); PE-NMe2(20:0/22:1(13Z)); PS(20:0/22:1(13Z)); Phosphorylcholine; Pyrophosphate; S-Adenosylhomocysteine; S-Adenosylmethionine

Summary:
Phosphatidylcholines (PC) are a class of phospholipids that incorporate a phosphocholine headgroup into a diacylglycerol backbone. They are the most abundant phospholipid in eukaryotic cell membranes and has both structural and signalling roles. In eukaryotes, there exist two phosphatidylcholine biosynthesis pathways: the Kennedy pathway and the methylation pathway. The Kennedy pathway begins with the direct phosphorylation of free choline into phosphocholine followed by conversion into CDP-choline and subsequently phosphatidylcholine. It is the major synthesis route in animals. The methylation pathway involves the 3 successive methylations of phosphatidylethanolamine to form phosphatidylcholine. The first reaction of the Kennedy pathway involves the cytosol-localized enzyme choline/ethanolamine kinase catalyzing the conversion of choline into phosphocholine. Second, choline-phosphate cytidylyltransferase, localized to the endoplasmic reticulum membrane, catalyzes the conversion of phosphocholine to CDP-choline. Last, choline/ethanolaminephosphotransferase catalyzes phosphatidylcholine biosynthesis from CDP-choline. It requires either magnesium or manganese ions as cofactors. A parallel Kennedy pathway forms phosphatidylethanolamine from ethanolamine - the only difference being a different enzyme, ethanolamine-phosphate cytidylyltransferase, catalyzing the second step. Phosphatidylethanolamine is also synthesized from phosphatidylserine in the mitochondrial membrane by phosphatidylserine decarboxylase. Phosphatidylethanolamine funnels into the methylation pathway in which phosphatidylethanolamine N-methyltransferase (PEMT) then catalyzes three sequential N-methylation steps to convert phosphatidylethanolamine to phosphatidylcholine. PEMT uses S-adenosyl-L-methionine as a methyl donor.

References:
PMID 19915674, PMID 22791820, PMID 10893425, PMID 24387990, PMID 24387991, PMID 7918629, PMID 9083101, PMID 14702039